bin_019 (David-Lee86/min-com-choc): L-threonine degradation I
Organism: an organism or community that the file does not name
6 reactions and 5 genes.

1. RXN-15122
   L-threonine → (2Z)-2-aminobut-2-enoate + H2O + H+  (cytosol)

2. RXN-15121
   (2Z)-2-aminobut-2-enoate → 2-iminobutanoate  (cytosol)

3. RXN-15123
   2-iminobutanoate + H2O + H+ → 2-oxobutanoate + ammonium  (cytosol)
   Genes: (bin_019_contig15_105196_105588_-) or (bin_019_contig15_138035_138430_+) or (bin_019_contig31_9715_10101_-)

4. Acetyl-CoA:formate C-acetyltransferase (KETOBUTFORMLY-RXN)
   2-oxobutanoate + CoA → propanoyl-CoA + formate  (cytosol)

5. acetyl-CoA:phosphate acetyltransferase (PTAALT-RXN)
   propanoyl-CoA + phosphate → propanoyl phosphate + CoA  (cytosol)

6. acetate kinase (PROPKIN-RXN)
   propanoate + ATP ⇌ propanoyl phosphate + ADP  (cytosol)
   Genes: (bin_019_contig15_389526_390707_+) or (bin_019_contig21_128123_129325_-)

Genes: bin_019_contig15_105196_105588_-, bin_019_contig15_138035_138430_+, bin_019_contig31_9715_10101_-, bin_019_contig15_389526_390707_+, bin_019_contig21_128123_129325_-